Propanoate metabolism in Halanaerobium sp. (strain sapolanicus)
Subsystem of Path2Models BMID000000141794, a genome-scale metabolic model of Halanaerobium sp. (strain sapolanicus). It holds 12 reactions and 16 genes.
The model assigns no subsystems; reactions are grouped by the KEGG pathway of their KEGG reaction, so a group may be only a fragment of its pathway. Arrows are two-way because the pipeline did not curate directions.

reaction | equation | compartment | EC | gene rule | PMID
MNXR4384_i: Propanoyl-CoA:carbon-dioxide ligase (ADP-forming) | H(+) + (S)-methylmalonyl-CoA(5-) + ADP + phosphate <=> ATP + bicarbonate + propionyl-CoA(4-) | intracellular | 6.4.1.3 | Halsa_2070 | -
MNXR3606_i: propanal:NAD+ oxidoreductase (CoA-acylating) | H(+) + NADH(2-) + propionyl-CoA(4-) <=> CoA + NAD(+) + propanal | intracellular | 1.2.1.10, 1.2.1.27 | Halsa_0996 | -
MNXR15038_i: Propane-1,3-diol:NAD+ 1-oxidoreductase | H(+) + NADH(2-) + propanal <=> propan-1-ol + NAD(+) | intracellular | 1.1.1.1, 1.1.1.202 | Halsa_0672 or MetaCyc_GHYV_685_MONOMER or MetaCyc_GHYV_1186_MONOMER | -
MNXR96_i: 2-Hydroxybutyrate:NAD+ oxidoreductase | H(+) + NADH(2-) + 2-oxobutanoate <=> 2-hydroxybutyrate + NAD(+) | intracellular | 1.1.1.27 | Halsa_1287 | -
MNXR7633_i: propane-1,2-diol hydro-lyase | H2O + propanal <=> propane-1,2-diol | intracellular | 4.2.1.28 | Halsa_0984 or Halsa_0985 or Halsa_0986 | -
MNXR4501_i: propanoyl-CoA:phosphate propanoyltransferase | CoA + propanoyl phosphate <=> propionyl-CoA(4-) + phosphate | intracellular | 2.3.1.8, 2.3.1.n10 | Halsa_1556 | -
MNXR3938_i: propanoyl-CoA:formate C-propanoyltransferase | formate + propionyl-CoA(4-) <=> CoA + 2-oxobutanoate | intracellular | 2.3.1.54 | Halsa_0723 | -
MNXR3548_i: (2S,3R)-3-Hydroxybutane-1,2,3-tricarboxylate hydro-lyase | (2S,3R)-3-hydroxybutane-1,2,3-tricarboxylate <=> (Z)-but-2-ene-1,2,3-tricarboxylate + H2O | intracellular | 4.2.1.99 | Halsa_2045 | -
MNXR4375_i: ATP:propanoate phosphotransferase | ATP + propionate <=> propanoyl phosphate + ADP | intracellular | 2.7.2.1, 2.7.2.15 | Halsa_1555 | -
MNXR3520_i: glycerone-phosphate phosphate-lyase (methylglyoxal-forming) | methylglyoxal + phosphate <=> glycerone phosphate | intracellular | 4.2.3.3 | MetaCyc_GHYV_1791_MONOMER | -
MNXR4958_i: Succinate:CoA ligase (ADP-forming) | ADP + phosphate + succinyl-CoA(5-) <=> CoA + succinate(2-) + ATP | intracellular | 6.2.1.4, 6.2.1.5 | Halsa_0176 or Halsa_0177 | -
MNXR55927_i: Succinate:CoA ligase (GDP-forming) | H(+) + CoA + succinate(2-) + GTP <=> GDP(2-) + phosphate + succinyl-CoA(5-) | intracellular | 6.2.1.4 | Halsa_0176 or Halsa_0177 | -

Genes: Halsa_0176, Halsa_0177, Halsa_2070, Halsa_0672, MetaCyc_GHYV_685_MONOMER, MetaCyc_GHYV_1186_MONOMER, Halsa_0984, Halsa_0985, Halsa_0986, Halsa_0996, Halsa_1556, Halsa_0723, Halsa_2045, Halsa_1555, Halsa_1287, MetaCyc_GHYV_1791_MONOMER